# Biosynthesis of nucleotide sugars - Thioalkalivibrio paradoxus
KEGG pathway tti01250
Organism: Thioalkalivibrio paradoxus (Prokaryotes > Bacteria > other Gammaproteobacteria > Thioalkalivibrio)
Projected from a reference pathway through KEGG orthologs, so not all of it need apply to this organism.
Class: Pathway map

UDP-MurNAc biosynthesis, Fru-6P => UDP-MurNAc (module M00995, complete in this genome)
1. D-Fructose 6-phosphate => D-Glucosamine 6-phosphate. L-Glutamine + D-Fructose 6-phosphate <=> L-Glutamate + D-Glucosamine 6-phosphate (R00768, EC 2.6.1.16). Catalysed by glutamine---fructose-6-phosphate transaminase (isomerizing): THITH_17030.
2. D-Glucosamine 6-phosphate => alpha-D-Glucosamine 1-phosphate. alpha-D-Glucosamine 1-phosphate <=> D-Glucosamine 6-phosphate (R02060, EC 5.4.2.10). Catalysed by phosphoglucosamine mutase: glmM (THITH_13010).
3. alpha-D-Glucosamine 1-phosphate => N-Acetyl-alpha-D-glucosamine 1-phosphate. Acetyl-CoA + alpha-D-Glucosamine 1-phosphate <=> CoA + N-Acetyl-alpha-D-glucosamine 1-phosphate (R05332, EC 2.3.1.157). Catalysed by bifunctional UDP-N-acetylglucosamine pyrophosphorylase / glucosamine-1-phosphate N-acetyltransferase: glmU (THITH_17025).
4. N-Acetyl-alpha-D-glucosamine 1-phosphate => UDP-N-acetyl-alpha-D-glucosamine. UTP + N-Acetyl-alpha-D-glucosamine 1-phosphate <=> Diphosphate + UDP-N-acetyl-alpha-D-glucosamine (R00416, EC 2.7.7.23). Catalysed by bifunctional UDP-N-acetylglucosamine pyrophosphorylase / glucosamine-1-phosphate N-acetyltransferase: glmU.
5. UDP-N-acetyl-alpha-D-glucosamine => UDP-N-acetyl-3-(1-carboxyvinyl)-D-glucosamine. Phosphoenolpyruvate + UDP-N-acetyl-alpha-D-glucosamine <=> UDP-N-acetyl-3-(1-carboxyvinyl)-D-glucosamine + Orthophosphate (R00660, EC 2.5.1.7). Catalysed by UDP-N-acetylglucosamine 1-carboxyvinyltransferase: THITH_14595.
6. UDP-N-acetyl-3-(1-carboxyvinyl)-D-glucosamine => UDP-N-acetylmuramate. UDP-N-acetylmuramate + NAD+ <=> UDP-N-acetyl-3-(1-carboxyvinyl)-D-glucosamine + NADH + H+ (R03191, EC 1.3.1.98). Catalysed by UDP-N-acetylmuramate dehydrogenase: THITH_14455. Alternatively: UDP-N-acetylmuramate + NADP+ <=> UDP-N-acetyl-3-(1-carboxyvinyl)-D-glucosamine + NADPH + H+ (R03192, EC 1.3.1.98). Catalysed by UDP-N-acetylmuramate dehydrogenase: THITH_14455.

ADP-LDmanHep biosynthesis, sedoheptulose-7P => ADP-LDmanHep (module M00064, complete in this genome)
1. Sedoheptulose 7-phosphate <=> D-glycero-beta-D-manno-Heptose 7-phosphate (R05645, EC 5.3.1.28). Catalysed by D-sedoheptulose 7-phosphate isomerase: THITH_02425.
2. D-glycero-beta-D-manno-Heptose 7-phosphate => D-glycero-beta-D-manno-Heptose 1,7-bisphosphate. ATP + D-glycero-beta-D-manno-Heptose 7-phosphate <=> ADP + D-glycero-beta-D-manno-Heptose 1,7-bisphosphate (R05646, EC 2.7.1.167). Catalysed by D-beta-D-heptose 7-phosphate kinase / D-beta-D-heptose 1-phosphate adenosyltransferase: THITH_02430.
3. D-glycero-beta-D-manno-Heptose 1,7-bisphosphate => D-glycero-beta-D-manno-Heptose 1-phosphate. D-glycero-beta-D-manno-Heptose 1,7-bisphosphate + H2O <=> D-glycero-beta-D-manno-Heptose 1-phosphate + Orthophosphate (R05647, EC 3.1.3.82). Catalysed by D-glycero-D-manno-heptose 1,7-bisphosphate phosphatase: THITH_02420.
4. D-glycero-beta-D-manno-Heptose 1-phosphate => ADP-D-glycero-beta-D-manno-heptose. ATP + D-glycero-beta-D-manno-Heptose 1-phosphate <=> Diphosphate + ADP-D-glycero-beta-D-manno-heptose (R05644, EC 2.7.7.70). Catalysed by D-beta-D-heptose 7-phosphate kinase / D-beta-D-heptose 1-phosphate adenosyltransferase: THITH_02430.
5. ADP-D-glycero-beta-D-manno-heptose <=> ADP-L-glycero-beta-D-manno-heptose (R05176, EC 5.1.3.20). Catalysed by ADP-L-glycero-D-manno-heptose 6-epimerase: rfaD (THITH_02435).

UDP-ManNAc3NAcA biosynthesis, UDP-GlcNAc => UDP-ManNAc3NAcA (module M01035, complete in this genome)
1. UDP-N-acetyl-alpha-D-glucosamine => UDP-N-acetyl-2-amino-2-deoxy-D-glucuronate. UDP-N-acetyl-alpha-D-glucosamine + 2 NAD+ + H2O <=> UDP-N-acetyl-2-amino-2-deoxy-D-glucuronate + 2 NADH + 2 H+ (R00421, EC 1.1.1.136). Catalysed by UDP-N-acetyl-D-glucosamine/UDP-N-acetyl-D-galactosamine dehydrogenase: THITH_05745, THITH_07320.
2. UDP-N-acetyl-2-amino-2-deoxy-D-glucuronate => UDP-2-acetamido-2-deoxy-alpha-D-ribo-hex-3-uluronate. UDP-N-acetyl-2-amino-2-deoxy-D-glucuronate + NAD+ <=> UDP-2-acetamido-2-deoxy-alpha-D-ribo-hex-3-uluronate + NADH + H+ (R10140, EC 1.1.1.335). Catalysed by UDP-N-acetyl-2-amino-2-deoxyglucuronate dehydrogenase: THITH_05750.
3. UDP-2-acetamido-2-deoxy-alpha-D-ribo-hex-3-uluronate => UDP-2-acetamido-3-amino-2,3-dideoxy-alpha-D-glucuronate. UDP-2-acetamido-2-deoxy-alpha-D-ribo-hex-3-uluronate + L-Glutamate <=> UDP-2-acetamido-3-amino-2,3-dideoxy-alpha-D-glucuronate + 2-Oxoglutarate (R10141, EC 2.6.1.98). Catalysed by UDP-2-acetamido-2-deoxy-ribo-hexuluronate aminotransferase: THITH_05770.
4. UDP-2-acetamido-3-amino-2,3-dideoxy-alpha-D-glucuronate => UDP-2,3-diacetamido-2,3-dideoxy-alpha-D-glucuronate. Acetyl-CoA + UDP-2-acetamido-3-amino-2,3-dideoxy-alpha-D-glucuronate <=> CoA + UDP-2,3-diacetamido-2,3-dideoxy-alpha-D-glucuronate (R10100, EC 2.3.1.201). Catalysed by UDP-2-acetamido-3-amino-2,3-dideoxy-glucuronate N-acetyltransferase: THITH_05760.
5. UDP-2,3-diacetamido-2,3-dideoxy-alpha-D-glucuronate <=> UDP-2,3-diacetamido-2,3-dideoxy-alpha-D-mannuronate (R09600, EC 5.1.3.23). Catalysed by UDP-GlcNAc3NAcA epimerase: THITH_05805.

CMP-KDO biosynthesis, ribulose-5P => CMP-KDO (module M00063, complete in this genome)
1. D-Ribulose 5-phosphate => D-Arabinose 5-phosphate. D-Arabinose 5-phosphate <=> D-Ribulose 5-phosphate (R01530, EC 5.3.1.13). Catalysed by arabinose-5-phosphate isomerase: THITH_14635.
2. D-Arabinose 5-phosphate => 3-Deoxy-D-manno-octulosonate 8-phosphate. 3-Deoxy-D-manno-octulosonate 8-phosphate + Orthophosphate <=> Phosphoenolpyruvate + D-Arabinose 5-phosphate + H2O (R03254, EC 2.5.1.55). Catalysed by 2-dehydro-3-deoxyphosphooctonate aldolase (KDO 8-P synthase): THITH_07080.
3. 3-Deoxy-D-manno-octulosonate 8-phosphate => 3-Deoxy-D-manno-octulosonate. 3-Deoxy-D-manno-octulosonate 8-phosphate + H2O <=> 3-Deoxy-D-manno-octulosonate + Orthophosphate (R03350, EC 3.1.3.45). Catalysed by 3-deoxy-D-manno-octulosonate 8-phosphate phosphatase (KDO 8-P phosphatase): THITH_14640.
4. 3-Deoxy-D-manno-octulosonate => CMP-3-deoxy-D-manno-octulosonate. CTP + 3-Deoxy-D-manno-octulosonate <=> Diphosphate + CMP-3-deoxy-D-manno-octulosonate (R03351, EC 2.7.7.38). Catalysed by 3-deoxy-manno-octulosonate cytidylyltransferase (CMP-KDO synthetase): THITH_12065.

dTDP-L-Rha biosynthesis, Glc-1P => dTDP-L-Rha (module M00793, complete in this genome)
1. D-Glucose 1-phosphate => dTDP-glucose. dTTP + D-Glucose 1-phosphate <=> Diphosphate + dTDP-glucose (R02328, EC 2.7.7.24). Catalysed by glucose-1-phosphate thymidylyltransferase: THITH_10220.
2. dTDP-glucose => dTDP-4-oxo-6-deoxy-D-glucose. dTDP-glucose <=> dTDP-4-oxo-6-deoxy-D-glucose + H2O (R06513, EC 4.2.1.46). Catalysed by dTDP-glucose 4,6-dehydratase: THITH_10215.
3. dTDP-4-oxo-6-deoxy-D-glucose <=> dTDP-4-dehydro-beta-L-rhamnose (R06514, EC 5.1.3.13). Catalysed by dTDP-4-dehydrorhamnose 3,5-epimerase: THITH_10225.
4. dTDP-4-dehydro-beta-L-rhamnose => dTDP-L-rhamnose. dTDP-L-rhamnose + NADP+ <=> dTDP-4-dehydro-beta-L-rhamnose + NADPH + H+ (R02777, EC 1.1.1.133). Catalysed by dTDP-4-dehydrorhamnose reductase: THITH_10230.

UDP-MurNAc biosynthesis, anhMurNAc => UDP-MurNAc (module M00996, complete in this genome)
1. 1,6-Anhydro-N-acetyl-beta-muramate => N-Acetylmuramic acid 6-phosphate. ATP + 1,6-Anhydro-N-acetyl-beta-muramate + H2O <=> ADP + N-Acetylmuramic acid 6-phosphate (R12755, EC 2.7.1.170). Catalysed by anhydro-N-acetylmuramic acid kinase: THITH_02550.
2. N-Acetylmuramic acid 6-phosphate => N-Acetylmuramate. N-Acetylmuramic acid 6-phosphate + H2O <=> N-Acetylmuramate + Orthophosphate (R11785, EC 3.1.3.105). Catalysed by N-acetyl-D-muramate 6-phosphate phosphatase: THITH_09095.
3. N-Acetylmuramate => N-Acetylmuramic acid alpha-1-phosphate. N-Acetylmuramate + ATP <=> N-Acetylmuramic acid alpha-1-phosphate + ADP (R11024, EC 2.7.1.221). Catalysed by N-acetylmuramate 1-kinase: THITH_15755.
4. N-Acetylmuramic acid alpha-1-phosphate => UDP-N-acetylmuramate. N-Acetylmuramic acid alpha-1-phosphate + UTP <=> UDP-N-acetylmuramate + Diphosphate (R11025, EC 2.7.7.99). Catalysed by N-acetyl-alpha-D-muramate 1-phosphate uridylyltransferase: THITH_15760.

UDP-Glc biosynthesis, Glc => UDP-Glc (module M00549, complete in this genome)
1. alpha-D-Glucose => alpha-D-Glucose 6-phosphate. ATP + alpha-D-Glucose <=> ADP + alpha-D-Glucose 6-phosphate (R01786, EC 2.7.1.2). Catalysed by glucokinase: THITH_06275.
2. alpha-D-Glucose 6-phosphate => D-Glucose 1-phosphate. D-Glucose 1-phosphate <=> alpha-D-Glucose 6-phosphate (R00959, EC 5.4.2.2). Catalysed by phosphoglucomutase: THITH_09415; phosphomannomutase / phosphoglucomutase: THITH_00420.
3. D-Glucose 1-phosphate => UDP-glucose. UTP + D-Glucose 1-phosphate <=> Diphosphate + UDP-glucose (R00289, EC 2.7.7.9). Catalysed by UTP--glucose-1-phosphate uridylyltransferase: THITH_07995.

UDP-Xyl/L-Ara biosynthesis, UDP-Glc => UDP-Xyl => UDP-L-Ala (module M00997, complete in this genome)
1. UDP-glucose => UDP-glucuronate. UDP-glucose + H2O + 2 NAD+ <=> UDP-glucuronate + 2 NADH + 2 H+ (R00286, EC 1.1.1.22). Catalysed by UDPglucose 6-dehydrogenase: THITH_00415.
2. UDP-glucuronate => UDP-D-xylose. UDP-glucuronate <=> UDP-D-xylose + CO2 (R01384, EC 4.1.1.35). Catalysed by UDP-glucuronate decarboxylase: THITH_00170.
3. UDP-D-xylose <=> UDP-L-arabinose. UDP-L-arabinose <=> UDP-D-xylose (R01473, EC 5.1.3.5). Catalysed by UDP-arabinose 4-epimerase: THITH_00175.

GDP-Man biosynthesis, Fru-6P => GDP-Man (module M01000, complete in this genome)
1. D-Fructose 6-phosphate <=> D-Mannose 6-phosphate. D-Mannose 6-phosphate <=> D-Fructose 6-phosphate (R00772, EC 5.3.1.8). Catalysed by mannose-1-phosphate guanylyltransferase / mannose-6-phosphate isomerase: THITH_00425.
2. D-Mannose 6-phosphate <=> D-Mannose 1-phosphate (R01818, EC 5.4.2.8). Catalysed by phosphomannomutase / phosphoglucomutase: THITH_00420.
3. D-Mannose 1-phosphate => GDP-mannose. GTP + D-Mannose 1-phosphate <=> Diphosphate + GDP-mannose (R00885, EC 2.7.7.13). Catalysed by mannose-1-phosphate guanylyltransferase / mannose-6-phosphate isomerase: THITH_00425.

GDP-6-deoxy-Tal biosynthesis, GDP-Man => GDP-6-deoxy-Tal (module M01019, complete in this genome)
1. GDP-mannose => GDP-4-dehydro-6-deoxy-D-mannose. GDP-mannose <=> GDP-4-dehydro-6-deoxy-D-mannose + H2O (R00888, EC 4.2.1.47). Catalysed by GDPmannose 4,6-dehydratase: THITH_09900.
2. GDP-4-dehydro-6-deoxy-D-mannose => GDP-6-deoxy-D-talose. GDP-6-deoxy-D-talose + NAD+ <=> GDP-4-dehydro-6-deoxy-D-mannose + NADH + H+ (R03396, EC 1.1.1.135). Catalysed by GDP-6-deoxy-D-talose 4-dehydrogenase: THITH_09895. Alternatively: GDP-6-deoxy-D-talose + NADP+ <=> GDP-4-dehydro-6-deoxy-D-mannose + NADPH + H+ (R03398, EC 1.1.1.135). Catalysed by GDP-6-deoxy-D-talose 4-dehydrogenase: THITH_09895.

GDP-DDmanHep biosynthesis, sedoheptulose-7P => GDP-DDmanHep (module M01028, partly present)
1. Sedoheptulose 7-phosphate <=> D-glycero-alpha-D-manno-Heptose 7-phosphate (R09769, EC 5.3.1.28). Catalysed by D-sedoheptulose 7-phosphate isomerase: THITH_02425.
2. D-glycero-alpha-D-manno-Heptose 7-phosphate => D-glycero-alpha-D-manno-Heptose 1,7-bisphosphate. Reaction R09770. No gene is listed for this step.
3. D-glycero-alpha-D-manno-Heptose 1,7-bisphosphate => D-glycero-alpha-D-manno-Heptose 1-phosphate. D-glycero-alpha-D-manno-Heptose 1,7-bisphosphate + H2O <=> D-glycero-alpha-D-manno-Heptose 1-phosphate + Orthophosphate (R09771, EC 3.1.3.83). Catalysed by D-glycero-D-manno-heptose 1,7-bisphosphate phosphatase: THITH_02420.
4. D-glycero-alpha-D-manno-Heptose 1-phosphate => GDP-D-glycero-alpha-D-manno-heptose. Reaction R09772. No gene is listed for this step.

Further reactions
- CDP-4-dehydro-6-deoxy-D-glucose => CDP-4-dehydro-3,6-dideoxy-D-glucose. CDP-4-dehydro-3,6-dideoxy-D-glucose + NAD+ + H2O <=> CDP-4-dehydro-6-deoxy-D-glucose + NADH + H+ (R03391, EC 1.17.1.1). Catalysed by CDP-4-dehydro-6-deoxyglucose reductase, E3: THITH_00060, THITH_05055.
- CDP-4-dehydro-6-deoxy-D-glucose => CDP-4-dehydro-3,6-dideoxy-D-glucose. CDP-4-dehydro-3,6-dideoxy-D-glucose + NADP+ + H2O <=> CDP-4-dehydro-6-deoxy-D-glucose + NADPH + H+ (R03392, EC 1.17.1.1). Catalysed by CDP-4-dehydro-6-deoxyglucose reductase, E3: THITH_00060, THITH_05055.
- UDP-N-acetyl-D-galactosamine => UDP-N-acetyl-D-galactosaminuronic acid. UDP-N-acetyl-D-galactosamine + 2 NAD+ + H2O <=> UDP-N-acetyl-D-galactosaminuronic acid + 2 NADH + 2 H+ (R06894, EC 1.1.1.-). Catalysed by UDP-N-acetyl-D-glucosamine/UDP-N-acetyl-D-galactosamine dehydrogenase: THITH_05745, THITH_07320.
- alpha-D-Galactose 1-phosphate => UDP-alpha-D-galactose. UDP-glucose + alpha-D-Galactose 1-phosphate <=> D-Glucose 1-phosphate + UDP-alpha-D-galactose (R00955, EC 2.7.7.12). Catalysed by UDPglucose--hexose-1-phosphate uridylyltransferase: THITH_03220.
- UDP-glucuronate <=> UDP-D-galacturonate (R01385, EC 5.1.3.6). Catalysed by UDP-glucuronate 4-epimerase: THITH_00405.
- UDP-N-acetyl-alpha-D-glucosamine <=> UDP-N-acetyl-D-mannosamine (R00420, EC 5.1.3.14). Catalysed by UDP-N-acetylglucosamine 2-epimerase (non-hydrolysing): THITH_05710.
- D-Glucose 1-phosphate => ADP-glucose. ATP + D-Glucose 1-phosphate <=> Diphosphate + ADP-glucose (R00948, EC 2.7.7.27). Catalysed by glucose-1-phosphate adenylyltransferase: glgC (THITH_10065), THITH_10875.
- alpha-D-Glucose 6-phosphate <=> D-Fructose 6-phosphate (R13199, EC 5.3.1.9). Catalysed by glucose-6-phosphate isomerase: THITH_13600.
- N-Acetyl-D-glucosamine => N-Acetyl-alpha-D-glucosamine 1-phosphate. N-Acetyl-D-glucosamine + ATP <=> N-Acetyl-alpha-D-glucosamine 1-phosphate + ADP (R08968, EC 2.7.1.162, 2.7.1.-). Catalysed by N-acetylmuramate 1-kinase: THITH_15755.
- D-Fructose => D-Fructose 6-phosphate. ATP + D-Fructose <=> ADP + D-Fructose 6-phosphate (R00760, EC 2.7.1.4). Catalysed by fructokinase: THITH_17225.

Modules complete in this genome
- CMP-KDO biosynthesis, ribulose-5P => CMP-KDO (M00063)
- ADP-LDmanHep biosynthesis, sedoheptulose-7P => ADP-LDmanHep (M00064)
- UDP-Glc biosynthesis, Glc => UDP-Glc (M00549)
- dTDP-L-Rha biosynthesis, Glc-1P => dTDP-L-Rha (M00793)
- UDP-GlcNAc biosynthesis, prokaryotes, Fru-6P => UDP-GlcNAc (M00909)
- UDP-MurNAc biosynthesis, Fru-6P => UDP-MurNAc (M00995)
- UDP-Xyl/L-Ara biosynthesis, UDP-Glc => UDP-Xyl => UDP-L-Ala (M00997)
- UDP-GlcA/GalA biosynthesis, UDP-Glc => UDP-GlcA => UDP-GalA (M00999)
- UDP-ManNAc3NAcA biosynthesis, UDP-GlcNAc => UDP-ManNAc3NAcA (M01035)
- UDP-MurNAc biosynthesis, anhMurNAc => UDP-MurNAc (M00996)
- GDP-Man biosynthesis, Fru-6P => GDP-Man (M01000)
- GDP-6-deoxy-Tal biosynthesis, GDP-Man => GDP-6-deoxy-Tal (M01019)
